One subsystem of IAI1 (AuReMe/MeneVal), a genome-scale metabolic model of an organism or community that the file does not name: 6 reactions and 6 genes.

reaction | equation | compartment | EC | gene rule | PMID
fused glutamine amidotransferase (component II) of anthranilate synthase; anthranilate phosphoribosyl transferase | chorismate + L-glutamine <=> H+ + anthranilate + L-glutamate + pyruvate | cytosol | - | (ECIAI1_1283) or (ECIAI1_1284) | -
fused glutamine amidotransferase (component II) of anthranilate synthase; anthranilate phosphoribosyl transferase | N-(5-phosphoribosyl)-anthranilate + diphosphate <=> anthranilate + 5-phospho-α-D-ribose 1-diphosphate | cytosol | - | (ECIAI1_1283) or (ECIAI1_0838) | -
fused indole-3-glycerolphosphate synthetase; N-(5-phosphoribosyl)anthranilate isomerase | N-(5-phosphoribosyl)-anthranilate => 1-(2-carboxyphenylamino)-1-deoxy-D-ribulose 5-phosphate | cytosol | - | ECIAI1_1282 | -
fused indole-3-glycerolphosphate synthetase; N-(5-phosphoribosyl)anthranilate isomerase | H+ + 1-(2-carboxyphenylamino)-1-deoxy-D-ribulose 5-phosphate => (1S,2R)-1-C-(indol-3-yl)glycerol 3-phosphate + CO2 + H2O | cytosol | - | ECIAI1_1282 | -
tryptophan synthase | (1S,2R)-1-C-(indol-3-yl)glycerol 3-phosphate <=> indole + D-glyceraldehyde 3-phosphate | cytosol | - | (ECIAI1_1281) or (ECIAI1_1280) | -
tryptophan synthase | L-serine + indole => L-tryptophan + H2O | cytosol | - | (ECIAI1_1281) or (ECIAI1_1280) | -

Subsystem: L-tryptophan biosynthesis